output_orthofinder_from_ec042 (PaulineGHG/aucomana): adenine and adenosine salvage V
Organism: an organism or community that the file does not name
3 reactions and 3 genes.

reaction | equation | compartment | EC | gene rule | PMID
ADENODEAMIN-RXN: adenosine deaminase | adenosine + H+ + H2O => inosine + ammonium | cytosol | - | UTI89_C1811 | -
INOSINEKIN-RXN: inosine-guanosine kinase | inosine + ATP => H+ + IMP + ADP | cytosol | - | UTI89_C0505 | -
ADENPHOSPHOR-RXN: purine nucleoside phosphorylase | adenosine + phosphate <=> adenine + α-D-ribose-1-phosphate | cytosol | - | UTI89_C5155 | -